One subsystem of Path2Models BMID000000141502, a genome-scale metabolic model of Escherichia coli O139:H28 (strain E24377A / ETEC): 36 reactions and 51 genes.
The model assigns no subsystems; reactions are grouped by the KEGG pathway of their KEGG reaction, so a group may be only a fragment of its pathway. Arrows are two-way because the pipeline did not curate directions.

1. alpha-D-Glucose 1-phosphate 1,6-phosphomutase, EC 5.4.2.10, 5.4.2.2, 5.4.2.5, 5.4.2.6, 5.4.2.8
   alpha-D-glucose 6-phosphate(2-) ⇌ alpha-D-glucose 1-phosphate(2-)  (intracellular)
   Genes: EcE24377A_0716 or MetaCyc_GH7P_711_MONOMER

2. UTP:alpha-D-glucose-1-phosphate uridylyltransferase, EC 2.7.7.9
   H(+) + diphosphate(3-) + UDP-D-glucose(2-) ⇌ H(+) + UTP (3-) + alpha-D-glucose 1-phosphate(2-)  (intracellular)
   Genes: EcE24377A_1385 or EcE24377A_2334 or MetaCyc_GH7P_2318_MONOMER or MetaCyc_GH7P_1375_MONOMER

3. UDP-glucose:alpha-D-galactose-1-phosphate uridylyltransferase, EC 2.7.7.12
   alpha-D-galactose 1-phosphate(2-) + UDP-D-glucose(2-) ⇌ alpha-D-glucose 1-phosphate(2-) + UDP-alpha-D-galactose  (intracellular)
   Genes: EcE24377A_0785 or MetaCyc_GH7P_779_MONOMER

4. UDP-glucose 4-epimerase, EC 5.1.3.2
   UDP-D-glucose(2-) ⇌ UDP-alpha-D-galactose  (intracellular)
   Genes: EcE24377A_0786 or MetaCyc_GH7P_780_MONOMER

5. UTP:alpha-D-galactose-1-phosphate uridylyltransferase, EC 2.7.7.10
   H(+) + diphosphate(3-) + UDP-alpha-D-galactose ⇌ H(+) + UTP (3-) + alpha-D-galactose 1-phosphate(2-)  (intracellular)
   Genes: EcE24377A_0785 or MetaCyc_GH7P_779_MONOMER

6. ATP:D-galactose 1-phosphotransferase, EC 2.7.1.6
   H(+) + alpha-D-galactose 1-phosphate(2-) + ADP ⇌ ATP + D-galactopyranose  (intracellular)
   Genes: EcE24377A_0784

7. R03634, EC 3.2.1.22
   raffinose + D-galactopyranose ⇌ stachyose + H2O  (intracellular)
   Genes: EcE24377A_3380 or EcE24377A_4673

8. Stachyose fructohydrolase, EC 3.2.1.26
   stachyose + H2O ⇌ beta-D-fructofuranose + manninotriose  (intracellular)
   Genes: EcE24377A_2649 or EcE24377A_3382

9. R05549, EC 3.2.1.22
   melibiose + D-galactopyranose ⇌ manninotriose + H2O  (intracellular)
   Genes: EcE24377A_3380 or EcE24377A_4673

10. sucrose glucohydrolase, EC 3.2.1.10, 3.2.1.20, 3.2.1.26, 3.2.1.48
   sucrose + H2O ⇌ beta-D-fructofuranose + D-glucopyranose  (intracellular)
   Genes: EcE24377A_0433 or EcE24377A_4401

11. Raffinose fructohydrolase, EC 3.2.1.26
   H2O + raffinose ⇌ melibiose + beta-D-fructofuranose  (intracellular)
   Genes: EcE24377A_2649 or EcE24377A_3382

12. melibiose galactohydrolase, EC 3.2.1.20, 3.2.1.22
   melibiose + H2O ⇌ D-glucopyranose + D-galactopyranose  (intracellular)
   Genes: EcE24377A_3380 or EcE24377A_4673

13. Raffinose galactohydrolase, EC 3.2.1.22
   H2O + raffinose ⇌ sucrose + D-galactopyranose  (intracellular)
   Genes: EcE24377A_3380 or EcE24377A_4673

14. Galactosylglycerol galactohydrolase, EC 3.2.1.22
   H2O + 3-beta-D-galactosyl-sn-glycerol ⇌ alditol + D-galactopyranose  (intracellular)
   Genes: EcE24377A_3380 or EcE24377A_4673

15. Epimelibiose galactohydrolase, EC 3.2.1.22
   H2O + Epimelibiose ⇌ D-mannopyranose + D-galactopyranose  (intracellular)
   Genes: EcE24377A_3380 or EcE24377A_4673

16. Melibiitol galactohydrolase, EC 3.2.1.22
   H2O + 1-O-β-D-glucopyranosyl-D-mannitol ⇌ D-glucitol + D-galactopyranose  (intracellular)
   Genes: EcE24377A_3380 or EcE24377A_4673

17. 3-O-alpha-D-Galactosyl-1D-myo-inositol galactohydrolase, EC 3.2.1.22
   H2O + alpha-D-galactosyl-(1->3)-1D-myo-inositol ⇌ myo-inositol + D-galactopyranose  (intracellular)
   Genes: EcE24377A_3380 or EcE24377A_4673

18. Lactose galactohydrolase, EC 3.2.1.108, 3.2.1.23
   H2O + lactose ⇌ D-galactopyranose + alpha-D-glucose  (intracellular)
   Genes: EcE24377A_0368 or EcE24377A_3543 or EcE24377A_3544

19. ATP:alpha-D-glucose 6-phosphotransferase, EC 2.7.1.1, 2.7.1.2
   H(+) + alpha-D-glucose 6-phosphate(2-) + ADP ⇌ ATP + alpha-D-glucose  (intracellular)
   Genes: EcE24377A_2678

20. alpha-D-Glucose 6-phosphate phosphohydrolase, EC 3.1.3.9
   H2O + alpha-D-glucose 6-phosphate(2-) ⇌ phosphate + alpha-D-glucose  (intracellular)
   Genes: EcE24377A_2678

21. Galactan galactohydrolase, EC 3.2.1.23
   H2O + galactan ⇌ galactan + D-galactopyranose  (intracellular)
   Genes: EcE24377A_0368

22. UTP:D-Tagatose 6-phosphate 1-phosphotransferase, EC 2.7.1.11
   2 H(+) + D-tagatose 1,6-bisphosphate + UDP ⇌ UTP (3-) + D-tagatofuranose 6-phosphate(2-)  (intracellular)
   Genes: EcE24377A_1943 or EcE24377A_4449

23. Galactitol-1-phosphate:NAD oxidoreductase, EC 1.1.1.-, 1.1.1.251
   H(+) + NADH(2-) + D-tagatofuranose 6-phosphate(2-) ⇌ galactitol 1-phosphate + NAD(+)  (intracellular)
   Genes: EcE24377A_2379

24. Protein-N(pai)-phosphohistidine:sugar N(pai)-phosphotransferase, EC 2.7.1.69
   2 H(+) + galactitol 1-phosphate + Protein histidine ⇌ galactitol + Protein N(pi)-phospho-L-histidine  (intracellular)
   Genes: EcE24377A_2380 or EcE24377A_2381 or EcE24377A_2382

25. Protein-N(pai)-phosphohistidine:N-Acetyl-D-galactosamine N(pai)-phosphotransferase, EC 2.7.1.69
   2 H(+) + Protein histidine + N-acetyl-D-galactosamine 6-phosphate ⇌ N-acetyl-D-galactosamine + Protein N(pi)-phospho-L-histidine  (intracellular)
   Genes: EcE24377A_3613 or EcE24377A_3614 or EcE24377A_3615 or EcE24377A_3616

26. Protein-N(pai)-phosphohistidine:D-Galactosamine N(pai)-phosphotransferase, EC 2.7.1.69
   2 H(+) + D-galactosamine 6-phosphate + Protein histidine ⇌ Protein N(pi)-phospho-L-histidine + D-Chondrosamine  (intracellular)
   Genes: EcE24377A_3616 or EcE24377A_3620 or EcE24377A_3621 or EcE24377A_3622

27. ATP:D-tagatose-6-phosphate 1-phosphotransferase, EC 2.7.1.11, 2.7.1.144, 2.7.1.145, 2.7.1.56
   H(+) + D-tagatose 1,6-bisphosphate + ADP ⇌ ATP + D-tagatofuranose 6-phosphate(2-)  (intracellular)
   Genes: EcE24377A_1943 or EcE24377A_4449

28. CTP:D-Tagatose 6-phosphate 1-phosphotransferase, EC 2.7.1.11
   2 H(+) + D-tagatose 1,6-bisphosphate + CDP ⇌ CTP(3-) + D-tagatofuranose 6-phosphate(2-)  (intracellular)
   Genes: EcE24377A_1943 or EcE24377A_4449

29. ITP:D-Tagatose 6-phosphate 1-phosphotransferase, EC 2.7.1.11
   2 H(+) + D-tagatose 1,6-bisphosphate + IDP ⇌ ITP(3-) + D-tagatofuranose 6-phosphate(2-)  (intracellular)
   Genes: EcE24377A_1943 or EcE24377A_4449

30. R08365, EC 3.5.99.-, 5.3.1.-
   H(+) + H2O + D-galactosamine 6-phosphate ⇌ H(+) + NH4(+) + D-tagatofuranose 6-phosphate(2-)  (intracellular)
   Genes: EcE24377A_3623

31. UDP-D-galactopyranose furanomutase, EC 5.4.99.9
   UDP-alpha-D-galactose ⇌ UDP-alpha-D-galactofuranose  (intracellular)

32. D-tagatose 1,6-bisphosphate D-glyceraldehyde-3-phosphate-lyase (glycerone-phosphate-forming), EC 4.1.2.40
   D-tagatose 1,6-bisphosphate ⇌ D-glyceraldehyde 3-phosphate + glycerone phosphate  (intracellular)
   Genes: EcE24377A_2383 or EcE24377A_2384 or EcE24377A_3612 or EcE24377A_3619 or MetaCyc_GH7P_2368_MONOMER or MetaCyc_GH7P_3597_MONOMER or MetaCyc_GH7P_2367_MONOMER

33. 2-dehydro-3-deoxy-D-galactonate-6-phosphate D-glyceraldehyde-3-phosphate-lyase (pyruvate-forming), EC 4.1.2.21
   pyruvate + D-glyceraldehyde 3-phosphate ⇌ 6-phosphonato-2-dehydro-3-deoxy-D-galactate(3-)  (intracellular)
   Genes: EcE24377A_4202 or MetaCyc_GH7P_4178_MONOMER

34. ATP:2-dehydro-3-deoxy-galactonokinase, EC 2.7.1.58
   H(+) + ADP + 6-phosphonato-2-dehydro-3-deoxy-D-galactate(3-) ⇌ 2-dehydro-3-deoxy-D-galactonate + ATP  (intracellular)
   Genes: EcE24377A_4203 or MetaCyc_GH7P_4179_MONOMER

35. D-Galactonate hydro-lyase, EC 4.2.1.6
   D-galactonate ⇌ 2-dehydro-3-deoxy-D-galactonate + H2O  (intracellular)
   Genes: EcE24377A_4201 or MetaCyc_GH7P_4177_MONOMER

36. N-acetyl-D-galactosamine 6-phosphate amidohydrolase, EC 3.5.1.25
   H2O + N-acetyl-D-galactosamine 6-phosphate ⇌ acetate + D-galactosamine 6-phosphate  (intracellular)
   Genes: EcE24377A_3617 or MetaCyc_GH7P_697_MONOMER or MetaCyc_GH7P_3595_MONOMER

Subsystem: Galactose metabolism